Cardiolipin Biosynthesis CL(18:1(9Z)/18:1(9Z)/19:0cycw7/16:0) (SMP0669530)

Organism: Escherichia coli (strain K12)
Category: Metabolite Pathway / Metabolic
Propagated by homology from SMP0642476

Description:
Phospholipids are membrane components in E. coli. The major phospholipids of E. coli are phosphatidylethanolamine, phosphatidylglycerol, and cardiolipin. All phospholipids contain sn-glycerol-3-phosphate esterified with fatty acids at the sn-1 and sn-2 positions. The reaction starts from a glycerone phosphate (dihydroxyacetone phosphate) produced in glycolysis. The glycerone phosphate is transformed into an sn-glycerol 3-phosphate (glycerol 3 phosphate) by NADPH-driven glycerol-3-phosphate dehydrogenase. sn-Glycerol 3-phosphate is transformed to a 1-acyl-sn-glycerol 3-phosphate (lysophosphatidic acid). This can be achieved by an sn-glycerol-3-phosphate acyltransferase that interacts either with a long-chain acyl-CoA or with an acyl-[acp]. The 1-acyl-sn-glycerol 3-phosphate is transformed into a 1,2-diacyl-sn-glycerol 3-phosphate (phosphatidic acid) through a 1-acylglycerol-3-phosphate O-acyltransferase. This compound is then converted into a CPD-diacylglycerol through a CTP phosphatidate cytididyltransferase. CPD-diacylglycerol can be transformed either into an L-1-phosphatidylserine or an L-1-phosphatidylglycerol-phosphate through a phosphatidylserine synthase or a phosphatidylglycerophosphate synthase, respectively. The L-1-phosphatidylserine transforms into L-1-phosphatidylethanolamine through a phosphatidylserine decarboxylase. On the other hand, L-1-phosphatidylglycerol-phosphate gets transformed into an L-1-phosphatidyl-glycerol through a phosphatidylglycerophosphatase. These 2 products combine to produce a cardiolipin and an ethanolamine. The L-1 phosphatidyl-glycerol can also interact with cardiolipin synthase resulting in a glycerol and a cardiolipin.

References:
PMID 8905232, PMID 9278503, PMID 16738553